Path2Models BMID000000140719: Selenocompound metabolism
Organism: Halothermothrix orenii (strain H 168 / OCM 544 / DSM 9562)
7 reactions and 8 genes.
The model assigns no subsystems; reactions are grouped by the KEGG pathway of their KEGG reaction, so a group may be only a fragment of its pathway. Arrows are two-way because the pipeline did not curate directions.

- 2 H(+) + 3 H2O + 3 NADP(+) + hydrogen selenide <=> 5 H(+) + selenous acid + 3 NADPH in the intracellular. Hydrogen selenide:NADP+ oxidoreductase (EC 1.8.1.2, 1.8.1.9), encoded by Hore_20410.
- H(+) + selenous acid + 4 glutathione <=> glutathione disulfide(2-) + 3 H2O + selenodiglutathione(2-) in the intracellular. R09367, no gene assigned.
- NH4(+) + 2-oxobutanoate + methylselenol <=> L-selenomethionine + H2O in the intracellular. Selenomethionine methanethiol-lyase (deaminating) (EC 4.4.1.1, 4.4.1.11), encoded by Hore_08000.
- diphosphate(3-) + AMP + Sem-tRNA(Met) <=> L-selenomethionine + ATP + tRNA(Met) in the intracellular. Selenomethionine:tRNAMet ligase (AMP-forming) (EC 6.1.1.10), encoded by Hore_05440 or Hore_20300.
- 5 H(+) + L-selenomethionine + tetrahydropteroyltri-L-glutamate(4-) <=> 5 H(+) + selenohomocysteine + 5-methyltetrahydropteroyltri-L-glutamate(4-) in the intracellular. 5-methyltetrahydropteroyltri-L-glutamate:L-selenohomocysteine Se-methyltransferase (EC 2.1.1.13, 2.1.1.14), encoded by Hore_15360 or Hore_19590.
- 2 H(+) + selenic acid + ATP <=> 2 H(+) + diphosphate(3-) + adenosine 5'-phosphoselenate in the intracellular. ATP:selenate adenylyltransferase (EC 2.7.7.4), encoded by Hore_22660 or MetaCyc_GHB1_2342_MONOMER.
- 2 H2O + 2 NADP(+) + methylselenol <=> 2 H(+) + Methylselenic acid + 2 NADPH in the intracellular. methaneselenol:NADP+ oxidoreductase (EC 1.8.1.9), encoded by Hore_20410.